One subsystem of Clostridium tetani E88 SEED model (ModelSEED/ProjectNotebooks), a genome-scale metabolic model of Clostridium tetani E88: 25 reactions and 15 genes.

reaction | equation | compartment | EC | gene rule | PMID
ATP:cobinamide Cobeta-adenosyltransferase | ATP + Cobinamide <-> Triphosphate + Adenosyl cobinamide | cytosol | 2.5.1.17 | peg.630 and peg.632 | -
cob(I)alamin adenosyltransferase | ATP + Cbl <-> Calomide + Triphosphate | cytosol | 2.5.1.17 | peg.630 and peg.632 | -
Adenosyl cobinamide kinase | ATP + Adenosyl cobinamide <-> ADP + H+ + Adenosyl cobinamide phosphate | cytosol | 2.7.1.156 | peg.605 | -
adenosylcobyric acid:(R)-1-aminopropan-2-yl phosphate ligase | ATP + (R)-1-Aminopropan-2-yl phosphate + Adenosylcobyric acid <-> ADP + Phosphate + 2 H+ + Adenosyl cobinamide phosphate | cytosol | 6.3.1.10 | peg.608 | -
rxn04413 | GTP + Adenosyl cobinamide <-> GDP + H+ + Adenosyl cobinamide phosphate | cytosol | 2.7.1.156 | peg.605 | -
adenosylcobyric acid:(R)-1-aminopropan-2-ol ligase (ADP-forming) | ATP + 1-Aminopropan-2-ol + Adenosylcobyric acid <-> ADP + Phosphate + H+ + Adenosyl cobinamide | cytosol | 6.3.1.10 | peg.608 | -
precorrin-6Y:NADP+ oxidoreductase | NADP + Precorrin 6B <-> NADPH + H+ + Precorrin 6A | cytosol | 1.3.1.54 | peg.626 | -
S-Adenosyl-L-methionine:1-precorrin-6Y C5,15-methyltransferase | 2 S-Adenosyl-L-methionine + Precorrin 6B <-> CO2 + 2 S-Adenosyl-homocysteine + 2 H+ + Precorrin 8 | cytosol | 2.1.1.132 | peg.621 | -
rxn07587 | S-Adenosyl-L-methionine + Cobalt-precorrin 5B <-> S-Adenosyl-homocysteine + H+ + Cobalt-precorrin 6 | cytosol | 2.1.1.195 | peg.620 | -
S-adenosyl-L-methionine:precorrin-4 C11 methyltransferase | S-Adenosyl-L-methionine + Precorrin 4 <-> S-Adenosyl-homocysteine + H+ + Precorrin 5 | cytosol | 2.1.1.133 | peg.623 | -
rxn07588 | S-Adenosyl-L-methionine + Cobalt-precorrin 6B <-> S-Adenosyl-homocysteine + H+ + Cobalt-precorrin 7 | cytosol | 2.1.1.-, 2.1.1.132 | peg.621 | -
cobalt-precorrin-4 methyltransferase | S-Adenosyl-L-methionine + Cobalt-precorrin 4 <-> S-Adenosyl-homocysteine + Cobalt-precorrin 5 | cytosol | 2.1.1.133 | peg.623 | -
S-Adenosyl-L-methionine:precorrin-4 C20-methyltransferase | S-Adenosyl-L-methionine + H+ + Precorrin 2 <-> S-Adenosyl-homocysteine + Precorrin 3A | cytosol | 2.1.1.130 | peg.622 | -
rxn07589 | S-Adenosyl-L-methionine + Cobalt-precorrin 7 <-> CO2 + S-Adenosyl-homocysteine + Cobalt-precorrin 8 | cytosol | 2.1.1.196 | peg.621 | -
precorrin-3B C17-methyltransferase | S-Adenosyl-L-methionine + Cobalt-precorrin 3 <-> S-Adenosyl-homocysteine + H+ + Cobalt-precorrin 4 | cytosol | 2.1.1.131 | peg.625 | -
S-adenosyl-L-methionine:cobalt-factor-II C20-methyltransferase | S-Adenosyl-L-methionine + Cobalt-precorrin 2 <-> S-Adenosyl-homocysteine + H+ + Cobalt-precorrin 3 | cytosol | 2.1.1.151 | peg.622 | -
S-Adenosyl-L-methionine:precorrin-3B C17-methyltransferase | S-Adenosyl-L-methionine + Precorrin 3B <-> S-Adenosyl-homocysteine + 2 H+ + Precorrin 4 | cytosol | 2.1.1.131 | peg.625 | -
precorrin-8X methylmutase | Cobalt-precorrin 8 <-> Cobyrinate | cytosol | 5.4.1.2 | peg.619 | -
rxn06979 | 2 H2O + 2 ATP + 2 L-Glutamine + Cobyrinate <-> 2 ADP + 2 Phosphate + 2 L-Glutamate + 2 H+ + Cob(II)yrinate diamide | cytosol | 6.3.1.- | peg.618 | -
Hydrogenobyrinate  <=> Hydrogenobyrinate a,c diamide | H2O + 2 ATP + 2 L-Glutamine + Hydrogenobyrinate <-> 2 ADP + PPi + 2 L-Glutamate + Hydrogenobyrinate diamide | cytosol | - | peg.618 | -
rxn07586 | H2O + Cobalt-precorrin 5 <-> H+ + Acetaldehyde + Cobalt-precorrin 5B | cytosol | 3.7.1.12 | peg.624 | -
precorrin-6A reductase | NADPH + H+ + Cobalt-precorrin 6 <-> NADP + Cobalt-precorrin 6B | cytosol | 1.3.1.54 | peg.626 | -
Precorrin 8X 11,12-methylmutase | H+ + Precorrin 8 <-> Hydrogenobyrinate | cytosol | 5.4.1.2 | peg.619 | -
rxn04386 | L-Threonine -> L-Threonine phosphate | cytosol | 2.7.1.-, 2.7.1.177 | peg.669 | -
sirohydrochlorin cobalt-lyase | 2 H+ + Co2+ + Sirohydrochlorin <-> Cobalt-precorrin 2 | cytosol | 4.99.1.3 | peg.629 | -

Genes: peg.630, peg.632, peg.620, peg.626, peg.605, peg.624, peg.608, peg.618, peg.621, peg.623, peg.669, peg.622, peg.625, peg.619, peg.629

Subsystem: Coenzyme B12 biosynthesis